Butanoate metabolism in an organism or community that the file does not name
Subsystem of KEGGModel (opencobra/cobratoolbox), a genome-scale metabolic model of an organism or community that the file does not name. It holds 37 reactions.
The model file names no subsystems; reactions are grouped by the subsystem or pathway that their identifiers have in BiGG, VMH, KEGG or MetaCyc, so a group may be only a fragment of its pathway.

1. (R)-Malate:NAD+ oxidoreductase (decarboxylating) (R00215)
   Nicotinamide adenine dinucleotide + mal-D ⇌ CO2 + pyr + H+ + Nicotinamide adenine dinucleotide - reduced  (cytosol)

2. butyraldehyde:NAD+ oxidoreductase (CoA-acetylating) (R01172)
   Nicotinamide adenine dinucleotide + Coenzyme A + btal ⇌ H+ + Nicotinamide adenine dinucleotide - reduced + Butanoyl-CoA  (cytosol)

3. butanal:NADP+ oxidoreductase (CoA-acylating) (R01173)
   Coenzyme A + Nicotinamide adenine dinucleotide phosphate + btal ⇌ H+ + Nicotinamide adenine dinucleotide phosphate - reduced + Butanoyl-CoA  (cytosol)

4. Butanoyl-CoA:orthophosphate butanoyltransferase (R01174)
   Phosphate + Butanoyl-CoA ⇌ Coenzyme A + Butanoylphosphate  (cytosol)

5. ATP:butyrate 1-phosphotransferase (R01688)
   ATP C10H12N5O13P3 + but ⇌ ADP C10H12N5O10P2 + Butanoylphosphate  (cytosol)

6. Butanoate:CoA ligase (AMP-forming) (R01176)
   ATP C10H12N5O13P3 + Coenzyme A + but ⇌ Diphosphate + AMP C10H12N5O7P + Butanoyl-CoA  (cytosol)

7. Butanoyl-CoA:acetate CoA-transferase (R01179)
   ac + Butanoyl-CoA ⇌ Acetyl-CoA + but  (cytosol)

8. (E)-Glutaconate CoA-transferase (R04000)
   Acetyl-CoA + 2-Hydroxyglutarate ⇌ ac + 2-Hydroxyglutaryl-CoA  (cytosol)

9. rxn02768 (R03937)
   H2O + Glutaconyl-1-CoA ⇌ 2-Hydroxyglutaryl-CoA  (cytosol)

10. acetyl-CoA: 4-hydroxybutanoate CoA transferase (R05336)
   Acetyl-CoA + ghb ⇌ ac + 4-Hydroxybutyryl-CoA  (cytosol)

11. 4-hydroxybutyryl-CoA dehydratase (R05337)
   4-Hydroxybutyryl-CoA ⇌ H2O + 3-Butenoyl-CoA  (cytosol)

12. Vinylacetyl-CoA delta3-delta2-isomerase (R03031)
   3-Butenoyl-CoA ⇌ Crotonoyl-CoA  (cytosol)

13. 4-Hydroxybutanoate:NAD+ oxidoreductase (R01644)
   Nicotinamide adenine dinucleotide + ghb ⇌ H+ + Nicotinamide adenine dinucleotide - reduced + Succinic semialdehyde  (cytosol)

14. coenzyme-A-dependent succinate-semialdehyde dehydrogenase (R09280)
   H+ + Nicotinamide adenine dinucleotide phosphate - reduced + Succinyl-CoA ⇌ Coenzyme A + Nicotinamide adenine dinucleotide phosphate + Succinic semialdehyde  (cytosol)

15. 4-hydroxybutanoate:NADP+ oxidoreductase (R09281)
   Nicotinamide adenine dinucleotide phosphate + ghb ⇌ H+ + Nicotinamide adenine dinucleotide phosphate - reduced + Succinic semialdehyde  (cytosol)

16. (S,S)-Butane-2,3-diol:NAD+ oxidoreductase (R02344)
   Nicotinamide adenine dinucleotide + (S,S)-2,3-Butanediol ⇌ H+ + Nicotinamide adenine dinucleotide - reduced + ACTN  (cytosol)

17. Acetoin:NAD+ oxidoreductase (R02343)
   Nicotinamide adenine dinucleotide + ACTN ⇌ H+ + Nicotinamide adenine dinucleotide - reduced + DTYL  (cytosol)

18. (R)-Acetoin:NAD+ oxidoreductase (R02855)
   Nicotinamide adenine dinucleotide + (-)-acetoin ⇌ H+ + Nicotinamide adenine dinucleotide - reduced + DTYL  (cytosol)

19. Acetoin:NAD+ oxidoreductase (R09078)
   H+ + Nicotinamide adenine dinucleotide - reduced + DTYL ⇌ Nicotinamide adenine dinucleotide + ACTN  (cytosol)

20. (R)-Acetoin racemase (R02949)
   (-)-acetoin ⇌ ACTN  (cytosol)

21. (S,S)-Butane-2,3-diol:NAD+ oxidoreductase (R03707)
   Nicotinamide adenine dinucleotide + (S,S)-2,3-Butanediol ⇌ H+ + Nicotinamide adenine dinucleotide - reduced + ACTN  (cytosol)

22. (R)-Malate hydro-lyase (R02419)
   mal-D ⇌ H2O + Maleate  (cytosol)

23. Maleate cis-trans-isomerase (R01087)
   Maleate ⇌ fum  (cytosol)

24. (R,R)-Butane-2,3-diol:NAD+ oxidoreductase (R02946)
   Nicotinamide adenine dinucleotide + BDOH ⇌ H+ + Nicotinamide adenine dinucleotide - reduced + (-)-acetoin  (cytosol)

25. (2S)-2-hydroxy-2-methyl-3-oxobutanoate carboxy-lyase [(3R)-3-hydroxybutan-2-one-forming] (R02948)
   (S)-2-Acetolactate ⇌ CO2 + (-)-acetoin  (cytosol)

26. 2-Hydroxyglutarate:(acceptor) 2-oxidoreductase (R03534)
   Flavin adenine dinucleotide oxidized + 2-Hydroxyglutarate ⇌ akg + Flavin adenine dinucleotide reduced  (cytosol)

27. rxn02527 (R03544)
   H+ + Nicotinamide adenine dinucleotide - reduced + btal ⇌ Nicotinamide adenine dinucleotide + n-Butanol  (cytosol)

28. rxn02528 (R03545)
   H+ + Nicotinamide adenine dinucleotide phosphate - reduced + btal ⇌ Nicotinamide adenine dinucleotide phosphate + n-Butanol  (cytosol)

29. R04254
   2 (R)-3-Hydroxybutanoyl-CoA ⇌ 2 Coenzyme A + Poly-beta-hydroxybutyrate  (cytosol)

30. rxn06858 (R05118)
   H2O + Poly-beta-hydroxybutyrate ⇌ (R)-3-((R)-3-Hydroxybutanoyloxy)butanoate + ((R)-3-Hydroxybutanoyl)(n-2)  (cytosol)

31. (R)-3-((R)-3-Hydroxybutanoyloxy)-butanoate hydroxybutanoylhydrolase (R00048)
   H2O + (R)-3-((R)-3-Hydroxybutanoyloxy)butanoate ⇌ 2 bhb  (cytosol)

32. 3-Butyn-1-al:NAD+ oxidoreductase (R05119)
   H2O + Nicotinamide adenine dinucleotide + 3-Butyn-1-al ⇌ H+ + Nicotinamide adenine dinucleotide - reduced + 3-Butynoate  (cytosol)

33. Acetoacetate hydro-lyase (R01367)
   acac ⇌ H2O + 3-Butynoate  (cytosol)

34. 3-Butynoate:(pyrroloquinoline-quinone) oxidoreductase (R05120)
   H2O + Pyrroloquinoline-quinone + 3-Butyn-1-al ⇌ PQQH2 + 3-Butynoate  (cytosol)

35. rxn03470 (R05121)
   PQQH2 + 3-Butyn-1-al ⇌ Pyrroloquinoline-quinone + 3-Butyn-1-ol  (cytosol)

36. Acetoacetate:CoA ligase (AMP-forming) (R01357)
   ATP C10H12N5O13P3 + Coenzyme A + acac ⇌ Diphosphate + AMP C10H12N5O7P + Acetoacetyl-CoA  (cytosol)

37. Acetoacetyl-CoA hydrolase (R01358)
   H2O + Acetoacetyl-CoA ⇌ Coenzyme A + acac  (cytosol)